One subsystem of Path2Models BMID000000140732, a genome-scale metabolic model of Methanococcus maripaludis (strain C5 / ATCC BAA-1333): 30 reactions and 40 genes.
The model assigns no subsystems; reactions are grouped by the KEGG pathway of their KEGG reaction, so a group may be only a fragment of its pathway. Arrows are two-way because the pipeline did not curate directions.

1. L-Glutamate:ammonia ligase (ADP-forming), EC 6.3.1.2
   H(+) + L-glutamine zwitterion + ADP + phosphate <-> NH4(+) + ATP + L-glutamate  (intracellular)
   Genes: glnA [MmarC5_0384] or MetaCyc_GJ2R_395_MONOMER
   KEGG R00253

2. acetyl-CoA:L-glutamate N-acetyltransferase, EC 2.1.4.1, 2.3.1.1
   H(+) + CoA + N-acetyl-L-glutamate(2-) <-> acetyl-CoA(4-) + L-glutamate  (intracellular)
   Genes: argJ [MmarC5_0705] or MetaCyc_GJ2R_718_MONOMER
   KEGG R00259

3. N2-Acetyl-L-ornithine:2-oxoglutarate aminotransferase, EC 2.6.1.11
   2-oxoglutarate + N(2)-acetyl-L-ornithine zwitterion <-> 2-acetamido-5-oxopentanoate + L-glutamate  (intracellular)
   Genes: MMARC5_RS02450 [MmarC5_0483] or MetaCyc_GJ2R_494_MONOMER
   KEGG R02283

4. N-acetyl-L-glutamate-5-semialdehyde:NADP+ 5-oxidoreductase (phosphrylating), EC 1.2.1.38
   H(+) + N-acetyl-L-gamma-glutamyl phosphate(3-) + NADPH <-> 2-acetamido-5-oxopentanoate + NADP(+) + phosphate  (intracellular)
   Genes: argC [MmarC5_1562] or MetaCyc_GJ2R_1583_MONOMER
   KEGG R03443

5. L-Glutamate:NADP+ oxidoreductase (deaminating), EC 1.4.1.13, 1.4.1.2, 1.4.1.3, 1.4.1.4
   H2O + NADP(+) + L-glutamate <-> H(+) + NH4(+) + 2-oxoglutarate + NADPH  (intracellular)
   Genes: MMARC5_RS02615 [MmarC5_0517] or MetaCyc_GJ2R_1625_MONOMER or MetaCyc_GJ2R_1626_MONOMER or MetaCyc_GJ2R_1627_MONOMER
   KEGG R00248

6. L-erythro-4-hydroxyglutamate:2-oxoglutarate aminotransferase, EC 2.6.1.1, 2.6.1.23
   2-oxoglutarate + 4-hydroxy-L-glutamate(1-) <-> L-glutamate + D-4-hydroxy-2-oxoglutarate  (intracellular)
   Genes: MMARC5_RS02615 [MmarC5_0517]
   KEGG R05052

7. D-Aspartate:2-oxoglutarate aminotransferase, EC 2.6.1.21
   4-hydroxy-L-glutamate(1-) + oxaloacetate <-> D-4-hydroxy-2-oxoglutarate + D-aspartate(1-)  (intracellular)
   Genes: MMARC5_RS02615 [MmarC5_0517]
   KEGG R05053

8. N2-Acetyl-L-ornithine:L-glutamate N-acetyltransferase, EC 2.3.1.35
   L-ornithinium(1+) + N-acetyl-L-glutamate(2-) <-> N(2)-acetyl-L-ornithine zwitterion + L-glutamate  (intracellular)
   Genes: argJ [MmarC5_0705] or MetaCyc_GJ2R_718_MONOMER
   KEGG R02282

9. N2-Acetyl-L-ornithine amidohydrolase, EC 3.5.1.14, 3.5.1.16
   H2O + N(2)-acetyl-L-ornithine zwitterion <-> L-ornithinium(1+) + acetate  (intracellular)
   Genes: argJ [MmarC5_0705] or MetaCyc_GJ2R_185_MONOMER
   KEGG R00669

10. Carbamoyl-phosphate:L-ornithine carbamoyltransferase, EC 2.1.3.3
   H(+) + L-citrulline zwitterion + phosphate <-> L-ornithinium(1+) + carbamoyl phosphate(2-)  (intracellular)
   Genes: argF [MmarC5_1054] or MetaCyc_GJ2R_1068_MONOMER
   KEGG R01398

11. Carbon-dioxide:ammonia ligase (ADP-forming,carbamate-phosphorylating), EC 6.3.4.16
   3 H(+) + carbamoyl phosphate(2-) + 2 ADP + phosphate <-> CO(2) + NH4(+) + H2O + 2 ATP  (intracellular)
   Genes: MetaCyc_GJ2R_593_MONOMER
   KEGG R00149

12. S-adenosyl-L-methionine carboxy-lyase [(5-deoxy-5-adenosyl)(3-aminopropyl)methylsulfonium-forming], EC 4.1.1.50
   H(+) + S-adenosyl-L-methionine <-> CO(2) + S-adenosylmethioninaminium  (intracellular)
   Genes: speD [MmarC5_1826] or MetaCyc_GJ2R_1873_MONOMER
   KEGG R00178

13. S-adenosylmethioninamine:putrescine 3-aminopropyltransferase, EC 2.5.1.16
   H(+) + spermidine(3+) + 5'-S-methyl-5'-thioadenosine <-> putrescine + S-adenosylmethioninaminium  (intracellular)
   Genes: speE [MmarC5_1825] or MetaCyc_GJ2R_1872_MONOMER
   KEGG R01920

14. S-adenosylmethioninamine:spermidine 3-aminopropyltransferase, EC 2.5.1.16, 2.5.1.22
   H(+) + 5'-S-methyl-5'-thioadenosine + spermine(4+) <-> spermidine(3+) + S-adenosylmethioninaminium  (intracellular)
   Genes: speE [MmarC5_1825]
   KEGG R02869

15. Agmatine amidinohydrolase, EC 3.5.3.11
   H2O + agmatinium(2+) <-> urea + putrescine  (intracellular)
   Genes: speB [MmarC5_1824] or MetaCyc_GJ2R_1871_MONOMER
   KEGG R01157

16. L-arginine carboxy-lyase (agmatine-forming), EC 4.1.1.19
   H(+) + L-argininium(1+) <-> CO(2) + agmatinium(2+)  (intracellular)
   Genes: MMARC5_RS09390 [MmarC5_1827] or MetaCyc_GJ2R_1874_MONOMER
   KEGG R00566

17. ATP:carbamate phosphotransferase, EC 2.7.2.2
   2 H(+) + carbamoyl phosphate(2-) + ADP <-> CO(2) + NH4(+) + ATP  (intracellular)
   KEGG R00150

18. Creatinine iminohydrolase, EC 3.5.4.1, 3.5.4.21
   H(+) + creatinine + H2O <-> NH4(+) + N-methylhydantoin  (intracellular)
   Genes: MMARC5_RS03420 [MmarC5_0677]
   KEGG R02922

19. L-Glutamine amidohydrolase, EC 1.4.1.13, 1.4.7.1, 3.5.1.2, 3.5.1.38, 4.3.3.6, 6.3.5.4, 6.3.5.5
   H2O + L-glutamine zwitterion <-> NH4(+) + L-glutamate  (intracellular)
   Genes: glnA [MmarC5_0384] or MetaCyc_GJ2R_593_MONOMER or MetaCyc_GJ2R_1602_MONOMER or MetaCyc_GJ2R_508_MONOMER or MetaCyc_GJ2R_738_MONOMER or MetaCyc_GJ2R_1625_MONOMER or MetaCyc_GJ2R_1626_MONOMER or MetaCyc_GJ2R_1627_MONOMER or MetaCyc_GJ2R_1867_MONOMER
   KEGG R00256

20. L-glutamate:NAD+ oxidoreductase (deaminating), EC 1.4.1.2, 1.4.1.3, 1.4.1.4
   H2O + NAD(+) + L-glutamate <-> H(+) + NADH(2-) + NH4(+) + 2-oxoglutarate  (intracellular)
   Genes: MMARC5_RS02615 [MmarC5_0517]
   KEGG R00243

21. N4-Acetylaminobutanal:NAD+ oxidoreductase, EC 1.2.1.3
   2 H(+) + NADH(2-) + 4-acetamidobutanoate <-> 4-acetamidobutanal + H2O + NAD(+)  (intracellular)
   Genes: MetaCyc_GJ2R_94_MONOMER
   KEGG R05050

22. N-succinyl-L-glutamate 5-semialdehyde:NAD+ oxidoreductase, EC 1.2.1.71
   2 H(+) + NADH(2-) + N-(3-carboxylatopropanoyl)-L-glutamate(3-) <-> N-succinyl-L-glutamic 5-semialdehyde(2-) + H2O + NAD(+)  (intracellular)
   Genes: MetaCyc_GJ2R_94_MONOMER
   KEGG R05049

23. ATP:L-glutamate 5-phosphotransferase, EC 2.7.2.11
   ATP + L-glutamate <-> L-gamma-glutamyl phosphate(2-) + ADP  (intracellular)
   Genes: MetaCyc_GJ2R_184_MONOMER or MetaCyc_GJ2R_1810_MONOMER
   KEGG R00239

24. N-(omega)-Hydroxyarginine,NADPH:oxygen oxidoreductase (nitric-oxide-forming), EC 1.14.13.165, 1.14.13.39
   H(+) + 2 H2O + 2 L-citrulline zwitterion + 2 nitric oxide + NADP(+) <-> 2 H(+) + 2 N(omega)-hydroxyarginine + 2 dioxygen + NADPH  (intracellular)
   Genes: MetaCyc_GJ2R_461_MONOMER
   KEGG R00111

25. L-Arginine,NADPH:oxygen oxidoreductase (N-(omega)-hydroxyarginine-forming), EC 1.14.13.165, 1.14.13.39
   H(+) + dioxygen + NADPH + L-argininium(1+) <-> H(+) + N(omega)-hydroxyarginine + H2O + NADP(+)  (intracellular)
   Genes: MetaCyc_GJ2R_461_MONOMER
   KEGG R00558

26. L-Arginine,NADPH:oxygen oxidoreductase (nitric-oxide-forming), EC 1.14.13.165, 1.14.13.39
   4 H2O + 2 L-citrulline zwitterion + 2 nitric oxide + 3 NADP(+) <-> H(+) + 4 dioxygen + 3 NADPH + 2 L-argininium(1+)  (intracellular)
   Genes: MetaCyc_GJ2R_461_MONOMER
   KEGG R00557

27. 2-(Nomega-L-arginino)succinate arginine-lyase (fumarate-forming), EC 4.3.2.1
   L-argininium(1+) + fumarate(2-) <-> (N(omega)-L-arginino)succinate(1-)  (intracellular)
   Genes: argH [MmarC5_1671] or MetaCyc_GJ2R_1706_MONOMER
   KEGG R01086

28. L-Citrulline:L-aspartate ligase (AMP-forming), EC 6.3.4.5
   H(+) + diphosphate(3-) + AMP + (N(omega)-L-arginino)succinate(1-) <-> L-citrulline zwitterion + ATP + L-aspartate(1-)  (intracellular)
   Genes: MMARC5_RS08175 [MmarC5_1604] or MetaCyc_GJ2R_1633_MONOMER
   KEGG R01954

29. ATP:N-acetyl-L-glutamate 5-phosphotransferase, EC 2.7.2.8
   ATP + N-acetyl-L-glutamate(2-) <-> N-acetyl-L-gamma-glutamyl phosphate(3-) + ADP  (intracellular)
   Genes: argB [MmarC5_1614] or MetaCyc_GJ2R_1645_MONOMER
   KEGG R02649

30. Creatinine amidohydrolase, EC 3.5.2.10
   creatinine + H2O <-> creatine zwitterion  (intracellular)
   Genes: MetaCyc_GJ2R_1742_MONOMER
   KEGG R01884

Subsystem: Arginine and proline metabolism